# Cardiolipin Biosynthesis CL(14:0/a-15:0/i-16:0/21:0) (SMP0299785)

Organism: Mus musculus
Category: Metabolite Pathway / Metabolic

## Summary
Cardiolipin (CL) is an important component of the inner mitochondrial membrane where it constitutes about 20% of the total lipid composition. It is essential for the optimal function of numerous enzymes that are involved in mitochondrial energy metabolism (Wikipedia). Cardiolipin biosynthesis occurs mainly in the mitochondria, but there also exists an alternative synthesis route for CDP-diacylglycerol that takes place in the endoplasmic reticulum. This second route may supplement this pathway. All membrane-localized enzymes are coloured dark green in the image. First, dihydroxyacetone phosphate (or glycerone phosphate) from glycolysis is used by the cytosolic enzyme glycerol-3-phosphate dehydrogenase [NAD(+)] to synthesize sn-glycerol 3-phosphate. Second, the mitochondrial outer membrane enzyme glycerol-3-phosphate acyltransferase esterifies an acyl-group to the sn-1 position of sn-glycerol 3-phosphate to form 1-acyl-sn-glycerol 3-phosphate (lysophosphatidic acid or LPA). Third, the enzyme 1-acyl-sn-glycerol-3-phosphate acyltransferase converts LPA into phosphatidic acid (PA or 1,2-diacyl-sn-glycerol 3-phosphate) by esterifying an acyl-group to the sn-2 position of the glycerol backbone. PA is then transferred to the inner mitochondrial membrane to continue cardiolipin synthesis. Fourth, magnesium-dependent phosphatidate cytidylyltransferase catalyzes the conversion of PA into CDP-diacylglycerol. Fifth, CDP-diacylglycerol--glycerol-3-phosphate 3-phosphatidyltransferase synthesizes phosphatidylglycerophosphate (PGP). Sixth, phosphatidylglycerophosphatase and protein-tyrosine phosphatase dephosphorylates PGP to form phosphatidylglycerol (PG). Last, cardiolipin synthase catalyzes the synthesis of cardiolipin by transferring a phosphatidyl group from a second CDP-diacylglycerol to PG. It requires a divalent metal cation cofactor.

## Reactions among these elements
1. Dihydroxyacetone phosphate + NADH => Glycerol 3-phosphate + NAD; catalyst: Glycerol-3-phosphate dehydrogenase [NAD(+)], cytoplasmic (Gpd1)
2. CDP-DG(14:0/18:1(9Z)) + Glycerol 3-phosphate => PGP(14:0/18:1(9Z)) + Cytidine monophosphate; catalyst: CDP-diacylglycerol--glycerol-3-phosphate 3-phosphatidyltransferase, mitochondrial
3. Tetradecanoyl-CoA  + Glycerol 3-phosphate => Coenzyme A + LysoPA(14:0/0:0); catalyst: Glycerol-3-phosphate acyltransferase (Gpam), glycerol-3-phosphate acyltransferase
4. LysoPA(14:0/0:0) + Oleoyl-CoA => Coenzyme A + PA(14:0/18:1(9Z)); catalyst: 1-Acyl-sn-glycerol-3-phosphate acyltransferase epsilon

## Proteins
Glycerol-3-phosphate dehydrogenase [NAD(+)], cytoplasmic (Gpd1, P13707); Glycerol-3-phosphate dehydrogenase [NAD(+)], cytoplasmic (Gpd1, Q5DTS5); 1-Acyl-sn-glycerol-3-phosphate acyltransferase epsilon (Agpat5, Q9D1E8); 1-acyl-sn-glycerol-3-phosphate acyltransferase epsilon (Agpat5, Q8CGN6); Phosphatidate cytidylyltransferase 2 (Cds2, Q99L43); Phosphatidate cytidylyltransferase 2 (Cds2, Q6NSU1); CDP-diacylglycerol--glycerol-3-phosphate 3-phosphatidyltransferase, mitochondrial (Pgs1, Q8BHF7); CDP-diacylglycerol--glycerol-3-phosphate 3-phosphatidyltransferase, mitochondrial (Pgs1, Q8R4R7); Phosphatidylglycerophosphatase and protein-tyrosine phosphatase 1 (Ptpmt1, Q66GT5); Phosphatidylglycerophosphatase and protein-tyrosine phosphatase 1 (Ptpmt1, Q9D622); Glycerol-3-phosphate acyltransferase; Cardiolipin synthase

## Genes in the diagram
Gpam, Crls1

## Metabolites
CDP-DG(14:0/18:1(9Z)); Coenzyme A; Cytidine monophosphate; Cytidine triphosphate; Dihydroxyacetone phosphate; Glycerol 3-phosphate; Hydrogen Ion; LysoPA(14:0/0:0); NAD; NADH; Oleoyl-CoA; PA(14:0/18:1(9Z)); PG(16:0/16:0); PGP(14:0/18:1(9Z)); Phosphate; Pyrophosphate; Tetradecanoyl-CoA ; Water

## References
PMID 3027100, PMID 3755721, PMID 3015943, PMID 1721057, PMID 16682971, PMID 16141072